Xylene degradation in Escherichia coli (strain B / REL606)
Subsystem of Path2Models BMID000000140505, a genome-scale metabolic model of Escherichia coli (strain B / REL606). It holds 7 reactions and 12 genes.
The model assigns no subsystems; reactions are grouped by the KEGG pathway of their KEGG reaction, so a group may be only a fragment of its pathway. Arrows are two-way because the pipeline did not curate directions.

reaction | equation | compartment | EC | gene rule | PMID
MNXR3976_i: R02601 | H2O + 2-Hydroxy-2,4-pentadienoate <=> 4-hydroxy-2-oxopentanoate | intracellular | 4.2.1.-, 4.2.1.80 | ECB_00304 or MetaCyc_GCQD_490_MONOMER | -
MNXR2997_i: 4-hydroxy-2-oxopentanoate pyruvate-lyase (acetaldehyde-forming) | pyruvate + acetaldehyde <=> 4-hydroxy-2-oxopentanoate | intracellular | 4.1.3.39 | ECB_00306 or MetaCyc_GCQD_492_MONOMER | -
MNXR353_i: acetaldehyde:NAD+ oxidoreductase (CoA-acetylating) | H(+) + NADH(2-) + acetyl-CoA(4-) <=> CoA + acetaldehyde + NAD(+) | intracellular | 1.2.1.10 | ECB_00305 or ECB_01215 or ECB_02346 or MetaCyc_GCQD_491_MONOMER or MetaCyc_GCQD_1416_MONOMER | -
MNXR15981_i: R05247 | H(+) + NADH(2-) + dioxygen + p-cumate <=> cis-5,6-dihydroxy-4-isopropylcyclohexa-1,3-dienecarboxylate + NAD(+) | intracellular | 1.13.11.-, 1.14.12.- | ECB_02432 or ECB_02434 | -
MNXR55808_i: R05297 | 2-Hydroxy-cis-hex-2,4-dienoate + H2O <=> 4-hydroxy-2-oxohexanoate | intracellular | 4.2.1.132, 4.2.1.80 | ECB_00304 | -
MNXR2998_i: R05298 | pyruvate + propanal <=> 4-hydroxy-2-oxohexanoate | intracellular | 4.1.3.-, 4.1.3.39 | ECB_00306 | -
MNXR30526_i: 2-Hydroxy-5-methyl-cis,cis-muconate 2-Oxo-5-methyl-cis-muconate isomerase | 2-Hydroxy-5-methyl-cis,cis-muconate <=> 5-methyl-2-oxo-3-hexene-1,6-dioate | intracellular | 5.3.2.- | ECB_01419 | -

Genes: ECB_00306, MetaCyc_GCQD_492_MONOMER, ECB_00304, MetaCyc_GCQD_490_MONOMER, ECB_00305, ECB_01215, ECB_02346, MetaCyc_GCQD_491_MONOMER, MetaCyc_GCQD_1416_MONOMER, ECB_02432, ECB_02434, ECB_01419